A KEGG organism pathway
Organism: Paenibacillus sp. IHB B 3084 (Prokaryotes > Bacteria > Bacilli > Paenibacillus)
The steps and any description are KEGG's general ones. This genome's genes are matched to them by orthology.

## Reaction sequence 1 (genes listed for only part of it)
(1) Chorismate => 3-[(1-Carboxyvinyl)oxy]benzoate. Chorismate <=> 3-[(1-Carboxyvinyl)oxy]benzoate + H2O (R10666, EC 4.2.1.151). Catalysed by chorismate dehydratase: ASL14_23330.
(2) 3-[(1-Carboxyvinyl)oxy]benzoate => 6-Amino-6-deoxyfutalosine. S-Adenosyl-L-methionine + 3-[(1-Carboxyvinyl)oxy]benzoate + H2O <=> 6-Amino-6-deoxyfutalosine + L-Methionine + HCO3- (R10667, EC 2.5.1.120). Catalysed by aminodeoxyfutalosine synthase: ASL14_17355.
(3) 6-Amino-6-deoxyfutalosine => Futalosine. Reaction R10695. No gene is listed for this step.
(4) Futalosine => Dehypoxanthine futalosine. Futalosine + H2O <=> Dehypoxanthine futalosine + Hypoxanthine (R08587, EC 3.2.2.26). Catalysed by futalosine hydrolase: ASL14_17440.
(5) Dehypoxanthine futalosine => Cyclic dehypoxanthine futalosine. Dehypoxanthine futalosine + S-Adenosyl-L-methionine <=> Cyclic dehypoxanthine futalosine + 5'-Deoxyadenosine + L-Methionine (R08588, EC 1.21.98.1). Catalysed by cyclic dehypoxanthinyl futalosine synthase: ASL14_03940.
(6) Cyclic dehypoxanthine futalosine => 1,4-Dihydroxy-6-naphthoate. Cyclic dehypoxanthine futalosine <=> 1,4-Dihydroxy-6-naphthoate + Glycerone (R08589, EC 4.1.99.29). Catalysed by 5,8-dihydroxy-2-naphthoate synthase: ASL14_17435.

## Further reactions
  4-Hydroxybenzoate + all-trans-Polyprenyl diphosphate => 4-Hydroxy-3-polyprenylbenzoate. all-trans-Polyprenyl diphosphate + 4-Hydroxybenzoate <=> 4-Hydroxy-3-polyprenylbenzoate + Diphosphate (R05000, EC 2.5.1.39). Catalysed by 4-hydroxybenzoate polyprenyltransferase: ASL14_23320.
  2-Methoxy-6-all-trans-polyprenyl-1,4-benzoquinol => 5-Methoxy-2-methyl-3-(all-trans-polyprenyl)benzene-1,4-diol. S-Adenosyl-L-methionine + 2-Methoxy-6-all-trans-polyprenyl-1,4-benzoquinol <=> S-Adenosyl-L-homocysteine + 5-Methoxy-2-methyl-3-(all-trans-polyprenyl)benzene-1,4-diol (R09737, EC 2.1.1.201). Catalysed by demethylmenaquinone methyltransferase / 2-methoxy-6-polyprenyl-1,4-benzoquinol methylase: ASL14_23315.
  Demethylmenaquinol => Menaquinol. Demethylmenaquinol + S-Adenosyl-L-methionine <=> Menaquinol + S-Adenosyl-L-homocysteine (R09736, EC 2.1.1.163). Catalysed by demethylmenaquinone methyltransferase / 2-methoxy-6-polyprenyl-1,4-benzoquinol methylase: ASL14_23315.
  4-Hydroxy-3-polyprenylbenzoate => 2-Polyprenylphenol. 2-Polyprenylphenol + CO2 <=> 4-Hydroxy-3-polyprenylbenzoate (R04985, EC 4.1.1.98). Catalysed by flavin prenyltransferase: ASL14_09920, ASL14_23325.
  Phylloquinone => Phylloquinol. Phylloquinone + NADH + H+ <=> Phylloquinol + NAD+ (R03816, EC 1.6.5.2). Catalysed by NAD(P)H dehydrogenase (quinone): ASL14_01700, ASL14_19855; NAD(P)H dehydrogenase (quinone): ASL14_16585; NAD(P)H dehydrogenase (quinone): ASL14_12330, ASL14_12450, ASL14_20220.
  Menaquinone => Menaquinol. Menaquinone + H+ + NADH <=> Menaquinol + NAD+ (R02964, EC 1.6.5.2). Catalysed by NAD(P)H dehydrogenase (quinone): ASL14_01700, ASL14_19855; NAD(P)H dehydrogenase (quinone): ASL14_16585; NAD(P)H dehydrogenase (quinone): ASL14_12330, ASL14_12450, ASL14_20220.
  2-Polyprenyl-6-methoxy-1,4-benzoquinone + S-Adenosyl-L-methionine <=> 2-Polyprenyl-3-methyl-6-methoxy-1,4-benzoquinone + S-Adenosyl-L-homocysteine (R08774). Catalysed by demethylmenaquinone methyltransferase / 2-methoxy-6-polyprenyl-1,4-benzoquinol methylase: ASL14_23315.

Name of this pathway: Ubiquinone and other terpenoid-quinone biosynthesis - Paenibacillus sp. IHB B 3084
KEGG pathway paih00130
Class: Metabolism > Metabolism of cofactors and vitamins

Ubiquinone (UQ), also called coenzyme Q, and plastoquinone (PQ) are electron carriers in oxidative phosphorylation and photosynthesis, respectively. The quinoid nucleus of ubiquinone is derived from the shikimate pathway; 4-hydroxybenzoate is directly formed from chorismate in bacteria, while it can be formed from either chorismate or tyrosine in yeast. The following biosynthesis of terpenoid moiety involves reactions of prenylation, decarboxylation, and three hydroxylations alternating with three methylations. The order of these reactions are somewhat different between bacteria and yeast. Phylloquinone (vitamin K1), menaquinone (vitamin K2), and tocopherol (vitamin E) are fat-soluble vitamins. Phylloquinone is a compound present in all photosynthetic plants serving as a cofactor for photosystem I-mediated electron transport. Menaquinone is an obligatory component of the electron-transfer pathway in bacteria.
